A KEGG organism pathway
Organism: Listeria monocytogenes 07PF0776 (serotype 4b) (Prokaryotes > Bacteria > Bacilli > Listeria)
Derived from the reference map by orthology, which does not show that the pathway is active here.

## Reaction sequence 1
1) Acetyl-[acyl-carrier protein] + Malonyl-[acyl-carrier protein] => Acetoacetyl-[acp]. Acetyl-[acyl-carrier protein] + Malonyl-[acyl-carrier protein] <=> Acetoacetyl-[acp] + CO2 + Acyl-carrier protein (R04355, EC 2.3.1.179). Catalysed by 3-oxoacyl-[acyl-carrier-protein] synthase II: MUO_11300.
2) Acetoacetyl-[acp] <=> (3R)-3-Hydroxybutanoyl-[acyl-carrier protein]. (3R)-3-Hydroxybutanoyl-[acyl-carrier protein] + NADP+ <=> Acetoacetyl-[acp] + NADPH + H+ (R04533, EC 1.1.1.100). Catalysed by 3-oxoacyl-[acyl-carrier protein] reductase: MUO_07195, MUO_09280, fabG2 (MUO_14145).
3) (3R)-3-Hydroxybutanoyl-[acyl-carrier protein] <=> But-2-enoyl-[acyl-carrier protein]. (3R)-3-Hydroxybutanoyl-[acyl-carrier protein] <=> But-2-enoyl-[acyl-carrier protein] + H2O (R04428, EC 4.2.1.59). Catalysed by 3-hydroxyacyl-[acyl-carrier-protein] dehydratase: fabZ (MUO_12605).
4) But-2-enoyl-[acyl-carrier protein] <=> Butyryl-[acp]. Butyryl-[acp] + NAD+ <=> But-2-enoyl-[acyl-carrier protein] + NADH + H+ (R04429, EC 1.3.1.9). Catalysed by enoyl-[acyl-carrier protein] reductase I: MUO_05120; enoyl-[acyl-carrier protein] reductase II: MUO_04325. Alternatively: Butyryl-[acp] + NADP+ <=> But-2-enoyl-[acyl-carrier protein] + NADPH + H+ (R04430, EC 1.3.1.10, 1.3.1.104). Catalysed by enoyl-[acyl-carrier protein] reductase I: MUO_05120; enoyl-[acyl-carrier protein] reductase III: MUO_08685.
5) Butyryl-[acp] + Malonyl-[acyl-carrier protein] => 3-Oxohexanoyl-[acp]. Butyryl-[acp] + Malonyl-[acyl-carrier protein] <=> 3-Oxohexanoyl-[acp] + CO2 + Acyl-carrier protein (R04952, EC 2.3.1.179). Catalysed by 3-oxoacyl-[acyl-carrier-protein] synthase II: MUO_11300.
6) 3-Oxohexanoyl-[acp] <=> (3R)-3-Hydroxyhexanoyl-[acyl-carrier protein]. (3R)-3-Hydroxyhexanoyl-[acyl-carrier protein] + NADP+ <=> 3-Oxohexanoyl-[acp] + NADPH + H+ (R04953, EC 1.1.1.100). Catalysed by 3-oxoacyl-[acyl-carrier protein] reductase: MUO_07195, MUO_09280, fabG2.
7) (3R)-3-Hydroxyhexanoyl-[acyl-carrier protein] <=> trans-Hex-2-enoyl-[acp]. (3R)-3-Hydroxyhexanoyl-[acyl-carrier protein] <=> trans-Hex-2-enoyl-[acp] + H2O (R04954, EC 4.2.1.59). Catalysed by 3-hydroxyacyl-[acyl-carrier-protein] dehydratase: fabZ.
8) trans-Hex-2-enoyl-[acp] <=> Hexanoyl-[acp]. Hexanoyl-[acp] + NAD+ <=> trans-Hex-2-enoyl-[acp] + NADH + H+ (R04955, EC 1.3.1.9). Catalysed by enoyl-[acyl-carrier protein] reductase I: MUO_05120; enoyl-[acyl-carrier protein] reductase II: MUO_04325. Alternatively: Hexanoyl-[acp] + NADP+ <=> trans-Hex-2-enoyl-[acp] + NADPH + H+ (R04956, EC 1.3.1.10, 1.3.1.104). Catalysed by enoyl-[acyl-carrier protein] reductase I: MUO_05120; enoyl-[acyl-carrier protein] reductase III: MUO_08685.
9) Hexanoyl-[acp] + Malonyl-[acyl-carrier protein] => 3-Oxooctanoyl-[acp]. Hexanoyl-[acp] + Malonyl-[acyl-carrier protein] <=> 3-Oxooctanoyl-[acp] + CO2 + Acyl-carrier protein (R04957, EC 2.3.1.179). Catalysed by 3-oxoacyl-[acyl-carrier-protein] synthase II: MUO_11300.
10) 3-Oxooctanoyl-[acp] <=> (3R)-3-Hydroxyoctanoyl-[acyl-carrier protein]. (3R)-3-Hydroxyoctanoyl-[acyl-carrier protein] + NADP+ <=> 3-Oxooctanoyl-[acp] + NADPH + H+ (R04536, EC 1.1.1.100). Catalysed by 3-oxoacyl-[acyl-carrier protein] reductase: MUO_07195, MUO_09280, fabG2.
11) (3R)-3-Hydroxyoctanoyl-[acyl-carrier protein] <=> trans-Oct-2-enoyl-[acp]. (3R)-3-Hydroxyoctanoyl-[acyl-carrier protein] <=> trans-Oct-2-enoyl-[acp] + H2O (R04537, EC 4.2.1.59). Catalysed by 3-hydroxyacyl-[acyl-carrier-protein] dehydratase: fabZ.
12) trans-Oct-2-enoyl-[acp] <=> Octanoyl-[acp]. Octanoyl-[acp] + NAD+ <=> trans-Oct-2-enoyl-[acp] + NADH + H+ (R04958, EC 1.3.1.9). Catalysed by enoyl-[acyl-carrier protein] reductase I: MUO_05120; enoyl-[acyl-carrier protein] reductase II: MUO_04325. Alternatively: Octanoyl-[acp] + NADP+ <=> trans-Oct-2-enoyl-[acp] + NADPH + H+ (R04959, EC 1.3.1.10, 1.3.1.104). Catalysed by enoyl-[acyl-carrier protein] reductase I: MUO_05120; enoyl-[acyl-carrier protein] reductase III: MUO_08685.
13) Octanoyl-[acp] + Malonyl-[acyl-carrier protein] => 3-Oxodecanoyl-[acp]. Octanoyl-[acp] + Malonyl-[acyl-carrier protein] <=> 3-Oxodecanoyl-[acp] + CO2 + Acyl-carrier protein (R04960, EC 2.3.1.179). Catalysed by 3-oxoacyl-[acyl-carrier-protein] synthase II: MUO_11300.
14) 3-Oxodecanoyl-[acp] <=> (3R)-3-Hydroxydecanoyl-[acyl-carrier protein]. (3R)-3-Hydroxydecanoyl-[acyl-carrier protein] + NADP+ <=> 3-Oxodecanoyl-[acp] + NADPH (R04534, EC 1.1.1.100). Catalysed by 3-oxoacyl-[acyl-carrier protein] reductase: MUO_07195, MUO_09280, fabG2.
15) (3R)-3-Hydroxydecanoyl-[acyl-carrier protein] <=> trans-Dec-2-enoyl-[acp]. (3R)-3-Hydroxydecanoyl-[acyl-carrier protein] <=> trans-Dec-2-enoyl-[acp] + H2O (R04535, EC 4.2.1.59). Catalysed by 3-hydroxyacyl-[acyl-carrier-protein] dehydratase: fabZ.
16) trans-Dec-2-enoyl-[acp] <=> Decanoyl-[acp]. Decanoyl-[acp] + NAD+ <=> trans-Dec-2-enoyl-[acp] + NADH + H+ (R04961, EC 1.3.1.9). Catalysed by enoyl-[acyl-carrier protein] reductase I: MUO_05120; enoyl-[acyl-carrier protein] reductase II: MUO_04325. Alternatively: Decanoyl-[acp] + NADP+ <=> trans-Dec-2-enoyl-[acp] + NADPH + H+ (R04962, EC 1.3.1.10, 1.3.1.104). Catalysed by enoyl-[acyl-carrier protein] reductase I: MUO_05120; enoyl-[acyl-carrier protein] reductase III: MUO_08685.
17) Decanoyl-[acp] + Malonyl-[acyl-carrier protein] => 3-Oxododecanoyl-[acp]. Decanoyl-[acp] + Malonyl-[acyl-carrier protein] <=> 3-Oxododecanoyl-[acp] + CO2 + Acyl-carrier protein (R04963, EC 2.3.1.179). Catalysed by 3-oxoacyl-[acyl-carrier-protein] synthase II: MUO_11300.
18) 3-Oxododecanoyl-[acp] <=> (3R)-3-Hydroxydodecanoyl-[acyl-carrier protein]. (3R)-3-Hydroxydodecanoyl-[acyl-carrier protein] + NADP+ <=> 3-Oxododecanoyl-[acp] + NADPH + H+ (R04964, EC 1.1.1.100). Catalysed by 3-oxoacyl-[acyl-carrier protein] reductase: MUO_07195, MUO_09280, fabG2.
19) (3R)-3-Hydroxydodecanoyl-[acyl-carrier protein] <=> trans-Dodec-2-enoyl-[acp]. (3R)-3-Hydroxydodecanoyl-[acyl-carrier protein] <=> trans-Dodec-2-enoyl-[acp] + H2O (R04965, EC 4.2.1.59). Catalysed by 3-hydroxyacyl-[acyl-carrier-protein] dehydratase: fabZ.
20) trans-Dodec-2-enoyl-[acp] <=> Dodecanoyl-[acyl-carrier protein]. Dodecanoyl-[acyl-carrier protein] + NAD+ <=> trans-Dodec-2-enoyl-[acp] + NADH + H+ (R04724, EC 1.3.1.9). Catalysed by enoyl-[acyl-carrier protein] reductase I: MUO_05120; enoyl-[acyl-carrier protein] reductase II: MUO_04325. Alternatively: Dodecanoyl-[acyl-carrier protein] + NADP+ <=> trans-Dodec-2-enoyl-[acp] + NADPH + H+ (R04725, EC 1.3.1.10, 1.3.1.104). Catalysed by enoyl-[acyl-carrier protein] reductase I: MUO_05120; enoyl-[acyl-carrier protein] reductase III: MUO_08685.
21) Dodecanoyl-[acyl-carrier protein] + Malonyl-[acyl-carrier protein] => 3-Oxotetradecanoyl-[acp]. Dodecanoyl-[acyl-carrier protein] + Malonyl-[acyl-carrier protein] <=> 3-Oxotetradecanoyl-[acp] + CO2 + Acyl-carrier protein (R04726, EC 2.3.1.179). Catalysed by 3-oxoacyl-[acyl-carrier-protein] synthase II: MUO_11300.
22) 3-Oxotetradecanoyl-[acp] <=> (3R)-3-Hydroxytetradecanoyl-[acyl-carrier protein]. (3R)-3-Hydroxytetradecanoyl-[acyl-carrier protein] + NADP+ <=> 3-Oxotetradecanoyl-[acp] + NADPH + H+ (R04566, EC 1.1.1.100). Catalysed by 3-oxoacyl-[acyl-carrier protein] reductase: MUO_07195, MUO_09280, fabG2.
23) (3R)-3-Hydroxytetradecanoyl-[acyl-carrier protein] <=> trans-Tetradec-2-enoyl-[acp]. (3R)-3-Hydroxytetradecanoyl-[acyl-carrier protein] <=> trans-Tetradec-2-enoyl-[acp] + H2O (R04568, EC 4.2.1.59). Catalysed by 3-hydroxyacyl-[acyl-carrier-protein] dehydratase: fabZ.
24) trans-Tetradec-2-enoyl-[acp] <=> Tetradecanoyl-[acp]. Tetradecanoyl-[acp] + NAD+ <=> trans-Tetradec-2-enoyl-[acp] + NADH + H+ (R04966, EC 1.3.1.9). Catalysed by enoyl-[acyl-carrier protein] reductase I: MUO_05120; enoyl-[acyl-carrier protein] reductase II: MUO_04325. Alternatively: Tetradecanoyl-[acp] + NADP+ <=> trans-Tetradec-2-enoyl-[acp] + NADPH + H+ (R04967, EC 1.3.1.10, 1.3.1.104). Catalysed by enoyl-[acyl-carrier protein] reductase I: MUO_05120; enoyl-[acyl-carrier protein] reductase III: MUO_08685.
25) Tetradecanoyl-[acp] + Malonyl-[acyl-carrier protein] => 3-Oxohexadecanoyl-[acp]. Tetradecanoyl-[acp] + Malonyl-[acyl-carrier protein] <=> 3-Oxohexadecanoyl-[acp] + CO2 + Acyl-carrier protein (R04968, EC 2.3.1.179). Catalysed by 3-oxoacyl-[acyl-carrier-protein] synthase II: MUO_11300.
26) 3-Oxohexadecanoyl-[acp] <=> (3R)-3-Hydroxypalmitoyl-[acyl-carrier protein]. (3R)-3-Hydroxypalmitoyl-[acyl-carrier protein] + NADP+ <=> 3-Oxohexadecanoyl-[acp] + NADPH + H+ (R04543, EC 1.1.1.100). Catalysed by 3-oxoacyl-[acyl-carrier protein] reductase: MUO_07195, MUO_09280, fabG2.
27) (3R)-3-Hydroxypalmitoyl-[acyl-carrier protein] <=> trans-Hexadec-2-enoyl-[acp]. (3R)-3-Hydroxypalmitoyl-[acyl-carrier protein] <=> trans-Hexadec-2-enoyl-[acp] + H2O (R04544, EC 4.2.1.59). Catalysed by 3-hydroxyacyl-[acyl-carrier-protein] dehydratase: fabZ.
28) trans-Hexadec-2-enoyl-[acp] <=> Hexadecanoyl-[acp]. Hexadecanoyl-[acp] + NAD+ <=> trans-Hexadec-2-enoyl-[acp] + NADH + H+ (R04969, EC 1.3.1.9). Catalysed by enoyl-[acyl-carrier protein] reductase I: MUO_05120; enoyl-[acyl-carrier protein] reductase II: MUO_04325. Alternatively: Hexadecanoyl-[acp] + NADP+ <=> trans-Hexadec-2-enoyl-[acp] + NADPH + H+ (R04970, EC 1.3.1.10, 1.3.1.104). Catalysed by enoyl-[acyl-carrier protein] reductase I: MUO_05120; enoyl-[acyl-carrier protein] reductase III: MUO_08685.

## Reaction sequence 2 (genes listed for only part of it)
1) Acetyl-CoA <=> Malonyl-CoA. ATP + Acetyl-CoA + HCO3- <=> ADP + Orthophosphate + Malonyl-CoA (R00742, EC 6.4.1.2). Catalysed by acetyl-CoA carboxylase, biotin carboxylase subunit: MUO_07005; acetyl-CoA carboxylase carboxyl transferase subunit alpha: MUO_08090; acetyl-CoA carboxylase carboxyl transferase subunit beta: MUO_08095; acetyl-CoA carboxylase biotin carboxyl carrier protein: MUO_07000.
2) Malonyl-CoA => Malonyl-[acyl-carrier protein]. Malonyl-CoA + Acyl-carrier protein <=> CoA + Malonyl-[acyl-carrier protein] (R01626, EC 2.3.1.39). Catalysed by [acyl-carrier-protein] S-malonyltransferase: MUO_09285.
3) From the substrate of step 1: Acetyl-CoA => Acetyl-[acyl-carrier protein]. Reaction R01624. No gene is listed for this step.
4) Acetyl-[acyl-carrier protein] + Malonyl-[acyl-carrier protein] => Acetoacetyl-[acp]. Reaction R04355 (MUO_11300), as in step 1 of reaction sequence 1.
- Alternative to steps 3-4: Acetyl-CoA + Malonyl-[acyl-carrier protein] => Acetoacetyl-[acp]. Acetyl-CoA + Malonyl-[acyl-carrier protein] <=> Acetoacetyl-[acp] + CoA + CO2 (R10707, EC 2.3.1.180). Catalysed by 3-oxoacyl-[acyl-carrier-protein] synthase III: MUO_11305.

## Further reactions
- Acyl-[acyl-carrier protein] + Malonyl-[acyl-carrier protein] => 3-Oxoacyl-[acyl-carrier protein]. Acyl-[acyl-carrier protein] + Malonyl-[acyl-carrier protein] <=> 3-Oxoacyl-[acyl-carrier protein] + CO2 + Acyl-carrier protein (R02768, EC 2.3.1.179). Catalysed by 3-oxoacyl-[acyl-carrier-protein] synthase II: MUO_11300.
- 3-Oxoacyl-[acyl-carrier protein] <=> (3R)-3-Hydroxyacyl-[acyl-carrier protein]. (3R)-3-Hydroxyacyl-[acyl-carrier protein] + NADP+ <=> 3-Oxoacyl-[acyl-carrier protein] + NADPH + H+ (R02767, EC 1.1.1.100). Catalysed by 3-oxoacyl-[acyl-carrier protein] reductase: MUO_07195, MUO_09280, fabG2.
- (3R)-3-Hydroxyacyl-[acyl-carrier protein] <=> trans-2,3-Dehydroacyl-[acyl-carrier protein]. (3R)-3-Hydroxyacyl-[acyl-carrier protein] <=> trans-2,3-Dehydroacyl-[acyl-carrier protein] + H2O (R10208, EC 4.2.1.59). Catalysed by 3-hydroxyacyl-[acyl-carrier-protein] dehydratase: fabZ.
- trans-2,3-Dehydroacyl-[acyl-carrier protein] <=> Acyl-[acyl-carrier protein]. Acyl-[acyl-carrier protein] + NAD+ <=> trans-2,3-Dehydroacyl-[acyl-carrier protein] + NADH + H+ (R01403, EC 1.3.1.9). Catalysed by enoyl-[acyl-carrier protein] reductase I: MUO_05120; enoyl-[acyl-carrier protein] reductase II: MUO_04325.
- trans-2,3-Dehydroacyl-[acyl-carrier protein] <=> Acyl-[acyl-carrier protein]. Acyl-[acyl-carrier protein] + NADP+ <=> trans-2,3-Dehydroacyl-[acyl-carrier protein] + NADPH + H+ (R01404, EC 1.3.1.10, 1.3.1.104). Catalysed by enoyl-[acyl-carrier protein] reductase I: MUO_05120; enoyl-[acyl-carrier protein] reductase III: MUO_08685.
- Hexadecanoyl-[acp] + Malonyl-[acyl-carrier protein] => 3-Oxostearoyl-[acp]. Hexadecanoyl-[acp] + Malonyl-[acyl-carrier protein] <=> 3-Oxostearoyl-[acp] + Acyl-carrier protein + CO2 (R07762, EC 2.3.1.179). Catalysed by 3-oxoacyl-[acyl-carrier-protein] synthase II: MUO_11300.
- 3-Oxostearoyl-[acp] <=> (3R)-3-Hydroxyoctadecanoyl-[acyl-carrier protein]. 3-Oxostearoyl-[acp] + NADPH + H+ <=> (3R)-3-Hydroxyoctadecanoyl-[acyl-carrier protein] + NADP+ (R07763, EC 1.1.1.100). Catalysed by 3-oxoacyl-[acyl-carrier protein] reductase: MUO_07195, MUO_09280, fabG2.
- (3R)-3-Hydroxyoctadecanoyl-[acyl-carrier protein] <=> (2E)-Octadecenoyl-[acp]. (3R)-3-Hydroxyoctadecanoyl-[acyl-carrier protein] <=> (2E)-Octadecenoyl-[acp] + H2O (R07764, EC 2.3.1.-, 4.2.1.-). Catalysed by 3-hydroxyacyl-[acyl-carrier-protein] dehydratase: fabZ.
- (2E)-Octadecenoyl-[acp] <=> Octadecanoyl-[acyl-carrier protein]. (2E)-Octadecenoyl-[acp] + NADH + H+ <=> Octadecanoyl-[acyl-carrier protein] + NAD+ (R07765, EC 1.3.1.9). Catalysed by enoyl-[acyl-carrier protein] reductase I: MUO_05120; enoyl-[acyl-carrier protein] reductase II: MUO_04325.

## Other genes on the map
- acpP (MUO_09275): acyl carrier protein [K02078]

The pathway described above: Fatty acid biosynthesis - Listeria monocytogenes 07PF0776 (serotype 4b)
KEGG pathway lmp00061
Class: Metabolism > Lipid metabolism

## Modules complete in this genome
- Fatty acid biosynthesis, initiation (M00082)
- Fatty acid biosynthesis, elongation (M00083)
